One subsystem of Lactobacillus parakefiri DSM 10551 (Tjmoutinho/Lactobacillus), a genome-scale metabolic model of Lentilactobacillus parakefiri DSM 10551: 3 reactions and 2 genes.
The model file names no subsystems; reactions are grouped by the subsystem or pathway that their identifiers have in BiGG, VMH, KEGG or MetaCyc, so a group may be only a fragment of its pathway.

1. GTP 7,8-8,9-dihydrolase, EC 3.5.4.16
   H2O + GTP -> Formate + H+ + 7,8-Dihydroneopterin 3'-triphosphate  (cytosol)
   Genes: 1423787_._3_._peg_._2722 or 1423787_._3_._peg_._95

2. 1,4-dihydroxy-2-naphthoate octaprenyltransferase, EC 2.5.1.74
   1-4-Dihydroxy-2-naphthoate + Farnesylfarnesylgeraniol -> CO2 + PPi + 2-Demethylmenaquinol 8  (cytosol)

3. S-adenosylmethione:2-demthylmenaquinole methyltransferase (menaquinone 8), EC 2.1.1.163
   S-Adenosyl-L-methionine + 2-Demethylmenaquinol 8 -> S-Adenosyl-homocysteine + H+ + Menaquinol 8  (cytosol)

Genes: 1423787_._3_._peg_._2722, 1423787_._3_._peg_._95

Subsystem: superpathway of chorismate metabolism